# De Novo Triacylglycerol Biosynthesis TG(20:0/22:4(7Z,10Z,13Z,16Z)/24:1(15Z)) (SMP0067571, PW068581)

Organism: Mus musculus
Category: Metabolic
Propagated by homology from PW020179

## Reactions and transport
1. NADH + Dihydroxyacetone phosphate + Hydrogen Ion => NAD + Glycerol 3-phosphate; catalyst: Glycerol-3-phosphate dehydrogenase [NAD(+)], cytoplasmic (Gpd1)
2. Eicosanoyl-CoA + Glycerol 3-phosphate => Coenzyme A + LPA(20:0/0:0); catalyst: Glycerol-3-phosphate acyltransferase 1, mitochondrial (Gpam)
3. Transport: LPA(20:0/0:0) [Mitochondrial Outer Membrane] => LPA(20:0/0:0) [Endoplasmic Reticulum Membrane]
4. LPA(20:0/0:0) + Adrenoyl-CoA => Coenzyme A + PA(20:0/22:4(7Z,10Z,13Z,16Z)); catalyst: 1-acyl-sn-glycerol-3-phosphate acyltransferase beta (Agpat2)
5. Water + PA(20:0/22:4(7Z,10Z,13Z,16Z)) => DG(20:0/22:4(7Z,10Z,13Z,16Z)/0:0) + Phosphate; catalyst: Phosphatidate phosphatase LPIN1 (Lpin1)
6. Nervonoyl-CoA + DG(20:0/22:4(7Z,10Z,13Z,16Z)/0:0) => Coenzyme A + TG(20:0/22:4(7Z,10Z,13Z,16Z)/24:1(15Z)); catalyst: Diacylglycerol O-acyltransferase 1 (Dgat1)

## Linked pathways
Glycolysis via Dihydroxyacetone phosphate

## Proteins
Diacylglycerol O-acyltransferase 1 (Dgat1, Q9Z2A7); Glycerol-3-phosphate acyltransferase 1, mitochondrial (Gpam, Q61586); Phosphatidate phosphatase LPIN1 (Lpin1, Q91ZP3); 1-acyl-sn-glycerol-3-phosphate acyltransferase beta (Agpat2, Q8K3K7); Glycerol-3-phosphate dehydrogenase [NAD(+)], cytoplasmic (Gpd1, P13707)

## Metabolites
Adrenoyl-CoA; Coenzyme A; DG(20:0/22:4(7Z,10Z,13Z,16Z)/0:0); Dihydroxyacetone phosphate; Eicosanoyl-CoA; Glycerol 3-phosphate; Hydrogen Ion; LPA(20:0/0:0); NAD; NADH; Nervonoyl-CoA; PA(20:0/22:4(7Z,10Z,13Z,16Z)); Phosphate; TG(20:0/22:4(7Z,10Z,13Z,16Z)/24:1(15Z)); Water

## Summary
A triglyceride (TG, triacylglycerol, TAG, or triacylglyceride) is an ester derived from glycerol and three fatty acids. Triglycerides are the main constituents of body fat in humans and other animals, as well as vegetable fat. They are also present in the blood to enable the bidirectional transference of adipose fat and blood glucose from the liver, and are a major component of human skin oils (Wikipedia). De novo biosynthesis of triglycerides is also known as the phosphatidic acid pathway, and it is mainly associated with the liver and adipose tissue. All membrane-localized enzymes are coloured dark green in the image. First, dihydroxyacetone phosphate (or glycerone phosphate) from glycolysis is used by the cytosolic enzyme glycerol-3-phosphate dehydrogenase [NAD(+)] to synthesize sn-glycerol 3-phosphate. Second, the mitochondrial outer membrane enzyme glycerol-3-phosphate acyltransferase esterifies an acyl-group to the sn-1 position of sn-glycerol 3-phosphate to form 1-acyl-sn-glycerol 3-phosphate (lysophosphatidic acid or LPA). The next three steps are localized to the endoplasmic reticulum membrane. The enzyme 1-acyl-sn-glycerol-3-phosphate acyltransferase converts LPA into phosphatidic acid (1,2-diacyl-sn-glycerol 3-phosphate) by esterifying an acyl-group to the sn-2 position of the glycerol backbone. Next, magnesium-dependent phosphatidate phosphatase catalyzes the conversion of phosphatidic acid into diacylglycerol. Last, the enzyme diacylglycerol O-acyltransferase synthesizes triacylglycerol from diacylglycerol and a fatty acyl-CoA.

## References
PMID 8944226